Plant polysaccharide degradation in Enterococcus faecium E1162
Subsystem of AGORA2 Enterococcus faecium E1162, a genome-scale metabolic model of Enterococcus faecium E1162, version 2.01. It holds 12 reactions and 18 genes.

1. UDP-apiose:apigenin 7-O-beta-D-glucoside 2-O-beta-D-apiofuranosyltransferase (ABGAFT)
   Apigenin 7-O-beta-D-glucoside + UDP-apiose <-> Apigenin 7-O-[beta-D-apiosyl-(1->2)-beta-D-glucoside] + proton + UDP  (cytosol)
   Genes: EFME1162_RS14160

2. arabinotriose arabinosidase (ARABASE3e), EC 3.2.1.55
   Arabinotriose + 2 Water -> 3 L-arabinose  (extracellular space)
   Genes: E6A31_RS10690 or arfA or EFME1162_RS17440 or EFME1162_RS17415
   MetaNetX MNXR80461

3. ATP:L-arabinose 1-phosphotransferase (ARABPT)
   L-arabinose + ATP <-> ADP + beta-L-Arabinose 1-phosphate  (cytosol)
   Genes: EFME1162_RS14210 or WP_002288250.1

4. Digalacturonate hydrolase (DGNTH)
   Digalacturonate + Water <-> 2 D-Galacturonate  (cytosol)
   Genes: WP_002296775.1 or EFME1162_RS16320

5. a-galactosidase (melibiose) (GALS3), EC 3.2.1.22
   Water + Melibiose -> D-Galactose + D-glucose  (cytosol)
   Genes: (E6A31_RS07485 or EFME1162_RS12840) or (WP_002296810.1 or WP_002296814.1)
   MetaNetX MNXR93706

6. a-galactosidase (stachyose) (STYSGH), EC 3.2.1.22
   Water + Stachyose <-> D-Galactose + Raffinose  (cytosol)
   Genes: (EFME1162_RS12840 or E6A31_RS07485) or (WP_002296810.1 or WP_002296814.1)
   MetaNetX MNXR35877

7. Raffinose galactohydrolase (RAFGH), EC 3.2.1.22
   Water + Raffinose -> D-Galactose + Sucrose  (cytosol)
   Genes: (E6A31_RS07485 or EFME1162_RS12840) or (WP_002296814.1 or WP_002296810.1)
   MetaNetX MNXR32322

8. sucrose hydrolyzing enzyme (SUCR), EC 3.2.1.26
   Water + Sucrose -> D-Fructose + D-glucose  (cytosol)
   Genes: WP_002296710.1 or (E6A31_RS12080 or EFME1162_RS12320)
   MetaNetX MNXR93687

9. Beta-2-1 fructan degradation, extracellular (KESTOASEe), EC 3.2.1.65
   2 Water + Kestose (2 fru, 1 glc inulin-type fructo-oligosaccharide) -> 2 D-Fructose + D-glucose  (extracellular space)

10. Beta-2-1 fructan degradation, extracellular (KESTOPTASEe), EC 3.2.1.65
   4 Water + Kestopentaose (4 fru, 1 glc inulin-type fructo-oligosaccharide) -> 4 D-Fructose + D-glucose  (extracellular space)

11. Beta-2-1 fructan degradation, extracellular (KESTOTTRASEe), EC 3.2.1.65
   3 Water + Kestotetraose (3 fru, 1 glc inulin-type fructo-oligosaccharide) -> 3 D-Fructose + D-glucose  (extracellular space)

12. Vicianin hydrolase (VCNH)
   Benzaldehyde cyanohydrin + Vicianose <-> Water + (R)-Vicianin  (cytosol)
   Genes: EFME1162_RS21180 or WP_002303716.1